MetaCyc:putrescine biosynthesis I in an organism or community that the file does not name
Subsystem of Model Exported from COBRA Toolbox (emilpaulitz/PCM), a genome-scale metabolic model of an organism or community that the file does not name. It holds 3 reactions and 3 genes.

reaction | equation | compartment | EC | gene rule | PMID
L-arginine carboxy-lyase (agmatine-forming) | L-Arginine + 1.92361 prot_Q9SI64 => Agmatine + CO2, carbon dioxide | chloroplast | 4.1.1.19 | At2g16500 | -
agmatine amidinohydrolase | H2O, water + Agmatine + 3.51667 prot_Q9ZPF5 => Urea + Putrescine | chloroplast | 3.5.3.11 | At4g08870 | -
L-arginine carboxy-lyase (agmatine-forming) | L-Arginine + 1.94997 prot_O23141 => Agmatine + CO2, carbon dioxide | chloroplast | 4.1.1.19 | At4g34710 | -

Genes: At2g16500, At4g34710, At4g08870